Phenylalanine metabolism in Salmonella enterica subsp enterica serovar Enteritidis str 607308 19
Subsystem of AGORA2 Salmonella enterica subsp enterica serovar Enteritidis str 607308 19, a genome-scale metabolic model of Salmonella enterica subsp enterica serovar Enteritidis str 607308 19, version 2.01. It holds 11 reactions and 21 genes.

1. 3-deoxy-D-arabino-heptulosonate 7-phosphate synthetase (DDPA), EC 4.1.2.15
   D-Erythrose 4-phosphate + H2O + Phosphoenolpyruvate => 2-Dehydro-3-deoxy-D-arabino-heptonate 7-phosphate + phosphate  (cytosol)
   Genes: unknown gene and (SEEE0819_RS36635 or SEEE0819_RS46400 or SEEE0819_RS40295) and unknown gene

2. 3-dehydroquinate synthase (DHQS), EC 4.2.3.4
   2-Dehydro-3-deoxy-D-arabino-heptonate 7-phosphate => 3-Dehydroquinate + phosphate  (cytosol)
   Genes: SEEE0819_RS38405

3. 3-dehydroquinate dehydratase, irreversible (DHQTi), EC 4.2.1.10
   3-Dehydroquinate => 3-Dehydroshikimate + H2O  (cytosol)
   Genes: SEEE0819_RS36585

4. shikimate dehydrogenase (SHK3Dr), EC 1.1.1.25
   3-Dehydroshikimate + H+ + NADPH <=> NADP+ + Shikimate  (cytosol)
   Genes: SEEE0819_RS33535 or SEEE0819_RS36580 or SEEE0819_RS24830

5. shikimate kinase (SHKK), EC 2.7.1.71
   ATP + Shikimate => ADP + H+ + Shikimate 5-phosphate  (cytosol)
   Genes: 887069.3.3042_1.peg or 887069.3.3754_3.peg

6. 3-phosphoshikimate 1-carboxyvinyltransferase (PSCVT), EC 2.5.1.19
   Phosphoenolpyruvate + Shikimate 5-phosphate <=> 5-O-(1-Carboxyvinyl)-3-phosphoshikimate + phosphate  (cytosol)
   Genes: 887069.3.4343_6.peg

7. chorismate synthase (CHORS), EC 4.2.3.5
   5-O-(1-Carboxyvinyl)-3-phosphoshikimate => chorismate + phosphate  (cytosol)
   Genes: 887069.3.284.peg

8. chorismate mutase (CHORM), EC 5.4.99.5
   chorismate => Prephenate  (cytosol)
   Genes: 887069.3.3452_10_23.peg or 887069.3.3454_10_13.peg

9. L-arogenate:2-oxoglutarate aminotransferase (LARGNAT), EC 2.6.1.57
   L-Arogenate + Oxaloacetate <=> L-aspartate + Prephenate  (cytosol)
   Genes: 887069.3.1205_16.peg or 887069.3.2416_21.peg or 887069.3.2460_21.peg or 887069.3.3343_21.peg or 887069.3.4364_21.peg or 887069.3.593_21.peg or 887069.3.898_20.peg

10. prephenate dehydratase (PPNDH), EC 4.2.1.51
   H+ + Prephenate => CO2 + H2O + keto-phenylpyruvate  (cytosol)
   Genes: 887069.3.3454_10_13.peg

11. Phenylalanine Transaminase (PHETA1), EC 2.6.1.1, 2.6.1.42, 2.6.1.5, 2.6.1.57, 2.6.1.58, 2.6.1.9
   2-Oxoglutarate + L-phenylalanine <=> L-glutamate + keto-phenylpyruvate  (cytosol)
   Genes: 887069.3.1205_16.peg or 887069.3.2416_21.peg or 887069.3.2460_21.peg or 887069.3.3343_21.peg or 887069.3.4364_21.peg or 887069.3.593_21.peg or 887069.3.898_20.peg